tpj13081 (desmondlun/MOST): arginine and proline metabolism
Organism: an organism or community that the file does not name
5 reactions.

- ATP + Glutamate -> ADP + L-glutamyl-P in the cytosol. glutamate 5-kinase, no gene assigned.
- L-glutamyl-P + NADPH + H+ -> L-Glutamate-5-semialdehyde + Phosphate + NADP+ in the cytosol. glutamate-5-semialdehyde dehydrogenase, no gene assigned.
- L-Glutamate-5-semialdehyde <-> L-1-Pyrroline-5-carboxylate + H2O in the cytosol. L-ornithine:2-oxoglutarate aminotransferase, no gene assigned.
- L-1-Pyrroline-5-carboxylate + NADH + H+ -> Proline + NAD+ in the cytosol. proline oxidase, no gene assigned.
- L-1-Pyrroline-5-carboxylate + NADPH + H+ -> Proline + NADP+ in the cytosol. L-Proline:NADP+ 5-oxidoreductase, no gene assigned.